Nitrogen metabolism in an organism or community that the file does not name
Subsystem of . (ModelSEED/MicrobiomeNotebooks), a genome-scale metabolic model of an organism or community that the file does not name. It holds 4 reactions and 1 gene.
The model file names no subsystems; reactions are grouped by the subsystem or pathway that their identifiers have in BiGG, VMH, KEGG or MetaCyc, so a group may be only a fragment of its pathway.

1. ammonia:NAD+ oxidoreductase (rxn00109_c0), EC 1.7.1.10, 1.7.99.1
   H2O + NAD + NH3 <=> NADH + 2 H+ + Hydroxylamine  (cytosol)
   Genes: BGDBBA_05290

2. carbamate hydro-lyase (rxn05064_c0), EC 3.5.1.110, 4.2.1.104
   2 H+ + Carbamate => CO2 + NH3  (cytosol)

3. carbonate hydro-lyase (carbon-dioxide-forming) (rxn00102_c0), EC 4.2.1.1
   H2O + CO2 => H+ + H2CO3  (cytosol)

4. ammonia:ferricytochrome-c oxidoreductase (rxn03978_c0), EC 1.7.2.2
   6 Cytochrome c3+ + 2 H2O + NH3 => 6 Cytochrome c2+ + 8 H+ + Nitrite  (cytosol)